Ascorbate and aldarate metabolism in Cronobacter sakazakii ES713
Subsystem of AGORA2 Cronobacter sakazakii ES713, a genome-scale metabolic model of Cronobacter sakazakii ES713, version 2.01. It holds 5 reactions and 7 genes.

- 2-Dehydro-3-deoxy-L-pentonate => 2,5-Dioxopentanoate + Water in the cytosol. 2-Dehydro-3-deoxy-L-arabinonate hydro-lyase (EC 4.2.1.43), encoded by gmd or GS3_RS03350.
- D-Galactarate => 5-Dehydro-4-deoxy-D-glucarate + Water in the cytosol. galactarate dehydratase (EC 4.2.1.42), encoded by GS3_RS20040 or GS3_RS03410 or WP_015386515.1.
- D-glucarate(2-) => 5-Dehydro-4-deoxy-D-glucarate + Water in the cytosol. glucarate dehydratase (EC 4.2.1.40), encoded by iolE.
- D-glucarate(2-) => 2-Dehydro-3-deoxy-D-glucarate + Water in the cytosol. D-glucarate hydro-lyase (EC 4.2.1.40), encoded by iolE.
- L-gulono-1,4-lactone + Water <=> L-gulonate + proton in the cytosol. L-Gulono-1,4-lactone lactonohydrolase, encoded by arfB.

Genes: gmd, GS3_RS03350, GS3_RS20040, GS3_RS03410, WP_015386515.1, iolE, arfB